One subsystem of Path2Models BMID000000142528, a genome-scale metabolic model of Streptococcus suis (strain JS14): 9 reactions and 7 genes.
The model assigns no subsystems; reactions are grouped by the KEGG pathway of their KEGG reaction, so a group may be only a fragment of its pathway. Arrows are two-way because the pipeline did not curate directions.

1. Hydrogen selenide:NADP+ oxidoreductase, EC 1.8.1.2, 1.8.1.9
   2 H(+) + 3 H2O + 3 NADP(+) + hydrogen selenide <-> 5 H(+) + selenous acid + 3 NADPH  (intracellular)
   Genes: SSUJS14_1702 or SSUJS14_1947
   KEGG R03596

2. Selenomethionine:tRNAMet ligase (AMP-forming), EC 6.1.1.10
   diphosphate(3-) + AMP + Sem-tRNA(Met) <-> L-selenomethionine + ATP + tRNA(Met)  (intracellular)
   Genes: SSUJS14_1213
   KEGG R04773

3. 5-methyltetrahydropteroyltri-L-glutamate:L-selenohomocysteine Se-methyltransferase, EC 2.1.1.13, 2.1.1.14
   5 H(+) + L-selenomethionine + tetrahydropteroyltri-L-glutamate(4-) <-> 5 H(+) + selenohomocysteine + 5-methyltetrahydropteroyltri-L-glutamate(4-)  (intracellular)
   Genes: SSUJS14_1738
   KEGG R09365

4. Selenocystathionine L-homocysteine-lyase (deaminating), EC 4.4.1.8
   2 H(+) + NH4(+) + pyruvate + selenohomocysteine <-> 2 H(+) + L-selenocystathionine + H2O  (intracellular)
   Genes: SSUJS14_1527
   KEGG R04941

5. O-phosphorylhomoserine:selenocysteine Se-(3-amino-3-carboxypropyl)transferase, EC 2.5.1.-, 2.5.1.48
   H(+) + O-phosphonato-L-homoserine(2-) + L-selenocysteine zwitterion <-> H(+) + L-selenocystathionine + phosphate  (intracellular)
   Genes: SSUJS14_1528
   KEGG R04944

6. O4-succinyl-L-homoserine:L-selenocysteine Se-(3-amino-3-carboxypropyl)transferase, EC 2.5.1.48
   H(+) + L-selenocystathionine + succinate(2-) <-> L-selenocysteine zwitterion + O-succinyl-L-homoserinate(1-)  (intracellular)
   Genes: SSUJS14_1528
   KEGG R04946

7. L-selenocysteine selenide-lyase (L-alanine-forming), EC 4.4.1.16
   H(+) + L-alanine zwitterion + an oxidized electron acceptor + hydrogen selenide <-> AH2 + L-selenocysteine zwitterion  (intracellular)
   Genes: SSUJS14_1832
   KEGG R03599

8. Se-methyl-L-selenocysteine methaneselenol-lyase (deaminating; pyruvate-forming), EC 4.4.1.16
   H2O + Se-methyl-L-selenocysteine zwitterion <-> NH4(+) + pyruvate + methylselenol  (intracellular)
   Genes: SSUJS14_1832
   KEGG R09366

9. methaneselenol:NADP+ oxidoreductase, EC 1.8.1.9
   2 H2O + 2 NADP(+) + methylselenol <-> 2 H(+) + Methylselenic acid + 2 NADPH  (intracellular)
   Genes: SSUJS14_1702 or SSUJS14_1947
   KEGG R09372

Subsystem: Selenocompound metabolism